P2_C10 (Mvgnu/glyclact): Glycolysis / Gluconeogenesis
Organism: an organism or community that the file does not name
25 reactions and 45 genes.
The model file names no subsystems; reactions are grouped by the subsystem or pathway that their identifiers have in BiGG, VMH, KEGG or MetaCyc, so a group may be only a fragment of its pathway.

1. Alcohol dehydrogenase (ethanol, NADP), EC 1.1.1.1, 1.1.1.184, 1.1.1.2, 1.1.1.21, 1.1.1.71
   Ethanol + NADP+ ⇌ Acetaldehyde + H+ + NADPH  (cytosol)
   Genes: JGCNIGKH_01854 or JGCNIGKH_03271

2. Enolase, EC 4.2.1.11
   D-Glycerate 2-phosphate ⇌ H2O + Phosphoenolpyruvate  (cytosol)
   Genes: JGCNIGKH_03191

3. Pyruvate kinase, EC 2.7.1.40
   ADP + H+ + Phosphoenolpyruvate → ATP + Pyruvate  (cytosol)
   Genes: JGCNIGKH_01340 or JGCNIGKH_01506

4. L-lactate dehydrogenase, EC 1.1.1.27
   L-Lactate + NAD+ ⇌ H+ + NADH + Pyruvate  (cytosol)
   Genes: JGCNIGKH_01351

5. Pyruvate dehydrogenase, EC 1.2.1.51, 1.2.4.1, 1.8.1.4, 2.3.1.12
   CoA + NAD+ + Pyruvate → Acetyl-CoA + CO2 + NADH  (cytosol)
   Genes: JGCNIGKH_01566 or JGCNIGKH_02069 or (JGCNIGKH_01345 and JGCNIGKH_01378) or (JGCNIGKH_01566 and JGCNIGKH_02069) or (JGCNIGKH_01098 and JGCNIGKH_01345 and JGCNIGKH_01378) or (JGCNIGKH_01706 and JGCNIGKH_01707 and JGCNIGKH_01708)

6. Glucose-1-phosphatase, EC 3.1.3.10
   D-Glucose 1-phosphate + H2O → D-Glucose + Phosphate  (cytosol)
   Genes: JGCNIGKH_02521 or JGCNIGKH_03141

7. Aldose 1-epimerase (glucose)
   D-Glucose (glc__bD_c) ⇌ D-Glucose (glc__D_c)  (cytosol)
   Genes: JGCNIGKH_03306

8. Hexokinase (D-glucose:ATP), EC 2.7.1.1, 2.7.1.2
   ATP + D-Glucose → ADP + D-Glucose 6-phosphate + H+  (cytosol)
   Genes: JGCNIGKH_00979 or JGCNIGKH_01359 or JGCNIGKH_02004 or JGCNIGKH_02056 or JGCNIGKH_02061 or JGCNIGKH_02524 or JGCNIGKH_03472

9. Glucose-6-phosphate phosphatase, EC 3.1.3.58, 3.1.3.9
   D-Glucose 6-phosphate + H2O → D-Glucose + Phosphate  (cytosol)
   Genes: JGCNIGKH_01359 or JGCNIGKH_03141

10. Glucose-6-phosphate isomerase, EC 5.3.1.9
   D-Glucose 6-phosphate ⇌ D-Fructose 6-phosphate  (cytosol)
   Genes: JGCNIGKH_01298

11. Fructose 6-phosphate aldolase, EC 4.1.2
   D-Fructose 6-phosphate ⇌ Dihydroxyacetone + Glyceraldehyde 3-phosphate  (cytosol)

12. Fructose-bisphosphate aldolase, EC 4.1.2.13
   D-Fructose 1,6-bisphosphate ⇌ Dihydroxyacetone phosphate + Glyceraldehyde 3-phosphate  (cytosol)
   Genes: JGCNIGKH_02054 or JGCNIGKH_03222

13. Triose-phosphate isomerase, EC 5.3.1.1
   Dihydroxyacetone phosphate ⇌ Glyceraldehyde 3-phosphate  (cytosol)
   Genes: JGCNIGKH_01186 or JGCNIGKH_01187 or JGCNIGKH_02659

14. Glyceraldehyde-3-phosphate dehydrogenase, EC 1.2.1.12, 1.2.1.59
   Glyceraldehyde 3-phosphate + NAD+ + Phosphate ⇌ 3-Phospho-D-glyceroyl phosphate + H+ + NADH  (cytosol)
   Genes: JGCNIGKH_01185 or JGCNIGKH_03150

15. Phosphoglycerate kinase, EC 2.7.2.3
   3-Phospho-D-glycerate + ATP ⇌ 3-Phospho-D-glyceroyl phosphate + ADP  (cytosol)
   Genes: JGCNIGKH_01186

16. Phosphofructokinase, EC 2.7.1.11
   ATP + D-Fructose 6-phosphate → ADP + D-Fructose 1,6-bisphosphate + H+  (cytosol)
   Genes: JGCNIGKH_01838 and JGCNIGKH_02055

17. Fructose-bisphosphatase, EC 3.1.3.11
   D-Fructose 1,6-bisphosphate + H2O → D-Fructose 6-phosphate + Phosphate  (cytosol)
   Genes: JGCNIGKH_01760 or JGCNIGKH_01796 or JGCNIGKH_02521 or JGCNIGKH_03223

18. Glucose-6-phosphateisomerase,glycosome
   Alpha-D-glucose 6 phosphate ⇌ D-Fructose 6-phosphate  (cytosol)

19. Glycine-cleavage complex, EC 1.8.1.4
   Dihydrolipolprotein H2S2X + NAD+ → H+ + Lipoylprotein S2X + NADH  (cytosol)
   Genes: JGCNIGKH_00972 or JGCNIGKH_02069

20. Glucose-1-phosphate adenylyltransferase, EC 2.7.7.27
   ATP + D-Glucose 1-phosphate + H+ → ADPglucose + Diphosphate  (cytosol)
   Genes: JGCNIGKH_00770 or JGCNIGKH_01329

21. Glucokinase/hexokinase (glc-A)
   ATP + Alpha D-glucose → ADP + Alpha-D-glucose 6 phosphate + H+  (cytosol)
   Genes: JGCNIGKH_02004

22. Phosphoenolpyruvate carboxykinase (GTP), EC 4.1.1.32
   GTP + Oxaloacetate → CO2 + GDP + Phosphoenolpyruvate  (cytosol)
   Genes: JGCNIGKH_03153

23. Phosphoglycerate mutase, EC 5.4.2.1, 5.4.2.11, 5.4.2.12
   D-Glycerate 2-phosphate ⇌ 3-Phospho-D-glycerate  (cytosol)
   Genes: JGCNIGKH_00703 or JGCNIGKH_01559 or JGCNIGKH_01642 or JGCNIGKH_01796

24. 1,4-alpha-glucan branching enzyme (glycogen -> bglycogen), EC 2.4.1.18
   Glycogen C6H10O5 → Branching glycogen  (cytosol)

25. Glycogen debranching enzyme (bglycogen -> glycogen), EC 2.4.1.18
   Branching glycogen → Glycogen C6H10O5  (cytosol)
   Genes: JGCNIGKH_01616